One subsystem of Path2Models BMID000000141762, a genome-scale metabolic model of Chlorobium phaeobacteroides (strain BS1): 6 reactions and 16 genes.
The model assigns no subsystems; reactions are grouped by the KEGG pathway of their KEGG reaction, so a group may be only a fragment of its pathway. Arrows are two-way because the pipeline did not curate directions.

1. UDP-N-acetylmuramoyl-L-alanine:D-glutamate ligase(ADP-forming), EC 6.3.2.9
   H(+) + ADP + phosphate + UDP-N-acetylmuramoyl-L-alanyl-D-glutamate(4-) ⇌ UDP-N-acetylmuramoyl-L-alaninate(3-) + ATP + D-glutamate  (intracellular)
   Genes: Cphamn1_2524 or MetaCyc_GHME_2579_MONOMER
   KEGG R02783

2. glutamate racemase, EC 5.1.1.3
   L-glutamate ⇌ D-glutamate  (intracellular)
   Genes: Cphamn1_2003 or MetaCyc_GHME_2054_MONOMER
   KEGG R00260

3. UDP-N-acetylmuramate:L-alanine ligase (ADP-forming), EC 6.3.2.8
   H(+) + UDP-N-acetylmuramoyl-L-alaninate(3-) + ADP + phosphate ⇌ ATP + L-alanine zwitterion + UDP-N-acetyl-alpha-D-muramate  (intracellular)
   Genes: Cphamn1_2521 or MetaCyc_GHME_2576_MONOMER
   KEGG R03193

4. L-Glutamine amidohydrolase, EC 1.4.1.13, 1.4.7.1, 3.5.1.2, 3.5.1.38, 4.3.3.6, 6.3.5.4, 6.3.5.5
   H2O + L-glutamine zwitterion ⇌ NH4(+) + L-glutamate  (intracellular)
   Genes: Cphamn1_0953 or MetaCyc_GHME_477_MONOMER or MetaCyc_GHME_556_MONOMER or MetaCyc_GHME_695_MONOMER or MetaCyc_GHME_2368_MONOMER or MetaCyc_GHME_2402_MONOMER or MetaCyc_GHME_694_MONOMER or MetaCyc_GHME_2514_MONOMER
   KEGG R00256

5. L-glutamate:NAD+ oxidoreductase (deaminating), EC 1.4.1.2, 1.4.1.3, 1.4.1.4
   H2O + NAD(+) + L-glutamate ⇌ H(+) + NADH(2-) + NH4(+) + 2-oxoglutarate  (intracellular)
   Genes: Cphamn1_0673 or Cphamn1_1110
   KEGG R00243

6. L-Glutamate:NADP+ oxidoreductase (deaminating), EC 1.4.1.13, 1.4.1.2, 1.4.1.3, 1.4.1.4
   H2O + NADP(+) + L-glutamate ⇌ H(+) + NH4(+) + 2-oxoglutarate + NADPH  (intracellular)
   Genes: Cphamn1_0673 or Cphamn1_1110 or MetaCyc_GHME_477_MONOMER or MetaCyc_GHME_695_MONOMER or MetaCyc_GHME_2514_MONOMER
   KEGG R00248

Subsystem: D-Glutamine and D-glutamate metabolism